Cardiolipin Biosynthesis CL(16:0/16:0/23:0/i-24:0) (SMP0663992)

Organism: Rattus norvegicus
Category: Metabolite Pathway / Metabolic
Propagated by homology from SMP0223477

Summary:
Cardiolipin (CL) is an important component of the inner mitochondrial membrane where it constitutes about 20% of the total lipid composition. It is essential for the optimal function of numerous enzymes that are involved in mitochondrial energy metabolism (Wikipedia). Cardiolipin biosynthesis occurs mainly in the mitochondria, but there also exists an alternative synthesis route for CDP-diacylglycerol that takes place in the endoplasmic reticulum. This second route may supplement this pathway. All membrane-localized enzymes are coloured dark green in the image. First, dihydroxyacetone phosphate (or glycerone phosphate) from glycolysis is used by the cytosolic enzyme glycerol-3-phosphate dehydrogenase [NAD(+)] to synthesize sn-glycerol 3-phosphate. Second, the mitochondrial outer membrane enzyme glycerol-3-phosphate acyltransferase esterifies an acyl-group to the sn-1 position of sn-glycerol 3-phosphate to form 1-acyl-sn-glycerol 3-phosphate (lysophosphatidic acid or LPA). Third, the enzyme 1-acyl-sn-glycerol-3-phosphate acyltransferase converts LPA into phosphatidic acid (PA or 1,2-diacyl-sn-glycerol 3-phosphate) by esterifying an acyl-group to the sn-2 position of the glycerol backbone. PA is then transferred to the inner mitochondrial membrane to continue cardiolipin synthesis. Fourth, magnesium-dependent phosphatidate cytidylyltransferase catalyzes the conversion of PA into CDP-diacylglycerol. Fifth, CDP-diacylglycerol--glycerol-3-phosphate 3-phosphatidyltransferase synthesizes phosphatidylglycerophosphate (PGP). Sixth, phosphatidylglycerophosphatase and protein-tyrosine phosphatase dephosphorylates PGP to form phosphatidylglycerol (PG). Last, cardiolipin synthase catalyzes the synthesis of cardiolipin by transferring a phosphatidyl group from a second CDP-diacylglycerol to PG. It requires a divalent metal cation cofactor.

References:
PMID 15057822, PMID 22673903, PMID 15489334, PMID 15632090